# Cardiolipin Biosynthesis CL(i-12:0/18:0/i-20:0/i-22:0) (SMP0320367)

Organism: Mus musculus
Category: Metabolite Pathway / Metabolic

## Summary
Cardiolipin (CL) is an important component of the inner mitochondrial membrane where it constitutes about 20% of the total lipid composition. It is essential for the optimal function of numerous enzymes that are involved in mitochondrial energy metabolism (Wikipedia). Cardiolipin biosynthesis occurs mainly in the mitochondria, but there also exists an alternative synthesis route for CDP-diacylglycerol that takes place in the endoplasmic reticulum. This second route may supplement this pathway. All membrane-localized enzymes are coloured dark green in the image. First, dihydroxyacetone phosphate (or glycerone phosphate) from glycolysis is used by the cytosolic enzyme glycerol-3-phosphate dehydrogenase [NAD(+)] to synthesize sn-glycerol 3-phosphate. Second, the mitochondrial outer membrane enzyme glycerol-3-phosphate acyltransferase esterifies an acyl-group to the sn-1 position of sn-glycerol 3-phosphate to form 1-acyl-sn-glycerol 3-phosphate (lysophosphatidic acid or LPA). Third, the enzyme 1-acyl-sn-glycerol-3-phosphate acyltransferase converts LPA into phosphatidic acid (PA or 1,2-diacyl-sn-glycerol 3-phosphate) by esterifying an acyl-group to the sn-2 position of the glycerol backbone. PA is then transferred to the inner mitochondrial membrane to continue cardiolipin synthesis. Fourth, magnesium-dependent phosphatidate cytidylyltransferase catalyzes the conversion of PA into CDP-diacylglycerol. Fifth, CDP-diacylglycerol--glycerol-3-phosphate 3-phosphatidyltransferase synthesizes phosphatidylglycerophosphate (PGP). Sixth, phosphatidylglycerophosphatase and protein-tyrosine phosphatase dephosphorylates PGP to form phosphatidylglycerol (PG). Last, cardiolipin synthase catalyzes the synthesis of cardiolipin by transferring a phosphatidyl group from a second CDP-diacylglycerol to PG. It requires a divalent metal cation cofactor.

## References
PMID 3027100, PMID 3755721, PMID 3015943, PMID 1721057, PMID 16682971, PMID 16141072